AGORA2 Shigella dysenteriae CDC 74 1112: Folate metabolism
Organism: Shigella dysenteriae CDC 74 1112
24 reactions and 20 genes.

1. 4-amino-4-deoxychorismate synthase (ADCS), EC 2.6.1.85
   chorismate + L-glutamine → 4-amino-4-deoxychorismate + L-glutamate  (cytosol)
   Genes: 941429.3.1335_21.peg or 941429.3.976_22.peg

2. 4-aminobenzoate synthase (ADCL), EC 4.1.3.38
   4-amino-4-deoxychorismate → 4-Aminobenzoate + H+ + Pyruvate  (cytosol)
   Genes: 941429.3.3269.peg

3. dihydropteroate synthase (DHPS), EC 2.5.1.15
   2-Amino-4-hydroxy-6-hydroxymethyl-7,8-dihydropteridine + 4-Aminobenzoate → Dihydropteroate + H2O  (cytosol)
   Genes: SDB_RS07900

4. dihydrofolate synthase (DHFS), EC 6.3.2.12
   ATP + Dihydropteroate + L-glutamate → ADP + 7,8-Dihydrofolate + H+ + phosphate  (cytosol)
   Genes: 941429.3.2842_11_19.peg

5. dihydrofolate reductase (DHFOR2), EC 1.5.1.3
   7,8-Dihydrofolate + NADP+ ⇌ Folate + NADPH  (cytosol)
   Genes: SDB_RS06030 or SDB_RS00815

6. Dihydrofolate Reductase (DHFR), EC 1.5.1.3
   7,8-Dihydrofolate + H+ + NADPH ⇌ NADP+ + 5,6,7,8-Tetrahydrofolate  (cytosol)
   Genes: 941429.3.4728_12.peg

7. TetrahydrofolateL-glutamate gamma-ligase (ADP-forming) (FPGS_tm), EC 6.3.2.17
   ATP + L-glutamate + 5,6,7,8-Tetrahydrofolate → ADP + H+ + phosphate + Tetrahydrofolyl-[Glu](2)  (cytosol)
   Genes: 941429.3.2842_11_19.peg

8. dihydropteroate synthase (FOLD3), EC 2.5.1.15
   2-Amino-4-hydroxy-6-hydroxymethyl-7,8-dihydropteridine diphosphate + 4-Aminobenzoate → Dihydropteroate + Diphosphate  (cytosol)
   Genes: 941429.3.2908.peg

9. Folylpolyglutamate Synthetase (10Fthf) (FPGS7), EC 6.3.2.17
   10-Formyltetrahydrofolate + ATP + 4 L-glutamate → 10-formyltetrahydrofolate-[Glu](5) + ADP + 3 H2O + H+ + phosphate  (cytosol)
   Genes: SDB_RS08170 and SDB_RS08170

10. alkaline phosphatase (Dihydroneopterin) (AKP1), EC 3.1.3.1
   7,8-dihydroneopterin 3-triphosphate(4-) + 3 H2O → Dihydroneopterin + 2 H+ + 3 phosphate  (cytosol)
   Genes: SDB_RS07405

11. dihydroneopterin aldolase (DHNPA), EC 4.1.2.25
   Dihydroneopterin → 2-Amino-4-hydroxy-6-hydroxymethyl-7,8-dihydropteridine + glycolaldehyde  (cytosol)
   Genes: 941429.3.2582_7.peg

12. 2-amino-4-hydroxy-6-hydroxymethyldihydropteridine diphosphokinase (HPPK), EC 2.7.6.3
   2-Amino-4-hydroxy-6-hydroxymethyl-7,8-dihydropteridine + ATP → 2-Amino-4-hydroxy-6-hydroxymethyl-7,8-dihydropteridine diphosphate + AMP + H+  (cytosol)
   Genes: 941429.3.26.peg

13. Meso-diaminopimelate D-dehydrogenase (DAPMDH), EC 1.4.1.16
   meso-2,6-Diaminoheptanedioate + H2O + NADP+ ⇌ H+ + L-2-Amino-6-oxopimelate + NADPH + Ammonium  (cytosol)
   Genes: 941429.3.1097.peg

14. Dihydroneopterin triphosphate pyrophosphatase (DNTPPA), EC 3.6.1.-
   7,8-dihydroneopterin 3-triphosphate(4-) + H2O → Dihydroneopterin monophosphate + H+ + Diphosphate  (cytosol)

15. Dihydroneopterin monophosphate dephosphorylase (DNMPPA), EC 3.6.1.-
   Dihydroneopterin monophosphate + H2O → Dihydroneopterin + phosphate  (cytosol)

16. 5-Formethyltetrahydrofolate Cyclo-Ligase (FTHFCL), EC 6.3.3.2
   5-formyltetrahydrofolate(2-) + ATP → ADP + 5,10-Methenyltetrahydrofolate + phosphate  (cytosol)
   Genes: SDB_RS13150

17. Methenyltetrahydrofolate Cyclohydrolase (MTHFC), EC 3.5.4.9
   H2O + 5,10-Methenyltetrahydrofolate ⇌ 10-Formyltetrahydrofolate + H+  (cytosol)
   Genes: SDB_RS08960 and SDB_RS08960

18. formyltetrahydrofolate deformylase (FTHFD), EC 3.5.1.10
   10-Formyltetrahydrofolate + H2O → Formate + H+ + 5,6,7,8-Tetrahydrofolate  (cytosol)
   Genes: SDB_RS17285 or SDB_RS0121085

19. Methylenetetrahydrofolate Dehydrogenase (NADP) (MTHFD), EC 1.5.1.5
   5,10-Methylenetetrahydrofolate + NADP+ ⇌ 5,10-Methenyltetrahydrofolate + NADPH  (cytosol)
   Genes: SDB_RS08960 and SDB_RS08960

20. methylenetetrahydrofolate reductase NADPH2 (METFR), EC 1.5.1.20
   5-Methyltetrahydrofolate + NADP+ ⇌ 2 H+ + 5,10-Methylenetetrahydrofolate + NADPH  (cytosol)
   Genes: SDB_RS01695

21. GTP 7, 8-8, 9-Dihydrolase (r0120), EC 3.5.4.16
   GTP + H2O → Formamidopyrimidine nucleoside triphosphate  (cytosol)
   Genes: SDB_RS09100

22. Formamidopyrimidine Nucleoside Triphosphate 7, 8-8, 9-Dihydrolase (r0775), EC 3.5.4.16
   Formamidopyrimidine nucleoside triphosphate + H2O → 2,5-Diaminopyrimidine nucleoside triphosphate + Formate + H+  (cytosol)
   Genes: SDB_RS09100

23. GTP 7, 8-8, 9-Dihydrolase (r0777), EC 3.5.4.16
   2,5-Diaminopyrimidine nucleoside triphosphate → 2,5-Diamino-6-(5-triphosphoryl-3,4-trihydroxy-2-oxopentyl)- amino-4-oxopyrimidine  (cytosol)
   Genes: SDB_RS09100

24. 2-Amino-4-Hydroxy-6- (Erythro-1, 2, 3-Trihydroxypropyl) Dihydropteridine Triphosphate 7, 8-8, 9-Dihydrolase (r0708), EC 3.5.4.16
   7,8-dihydroneopterin 3-triphosphate(4-) + H2O → 2,5-Diamino-6-(5-triphosphoryl-3,4-trihydroxy-2-oxopentyl)- amino-4-oxopyrimidine  (cytosol)
   Genes: SDB_RS09100

Genes: 941429.3.3269.peg, 941429.3.1335_21.peg, 941429.3.976_22.peg, SDB_RS07405, 941429.3.1097.peg, SDB_RS06030, SDB_RS00815, 941429.3.4728_12.peg, 941429.3.2842_11_19.peg, 941429.3.2582_7.peg, SDB_RS07900, 941429.3.2908.peg, SDB_RS08170, SDB_RS13150, SDB_RS17285, SDB_RS0121085, 941429.3.26.peg, SDB_RS01695, SDB_RS08960, SDB_RS09100